One subsystem of Path2Models BMID000000140602, a genome-scale metabolic model of Burkholderia gladioli (strain BSR3): 28 reactions and 61 genes.
The model assigns no subsystems; reactions are grouped by the KEGG pathway of their KEGG reaction, so a group may be only a fragment of its pathway. Arrows are two-way because the pipeline did not curate directions.

1. Acetyl-CoA:acetyl-CoA C-acetyltransferase, EC 2.3.1.16, 2.3.1.9
   CoA + acetoacetyl-CoA(4-) <-> 2 acetyl-CoA(4-)  (intracellular)
   Genes: bgla_1g22610 or bgla_1g22670 or bgla_1g23710 or bgla_1g36190 or bgla_1g36950
   KEGG R00238

2. Acetyl-CoA:carbon-dioxide ligase (ADP-forming), EC 6.4.1.2
   H(+) + malonyl-CoA(5-) + ADP + phosphate <-> acetyl-CoA(4-) + ATP + bicarbonate  (intracellular)
   Genes: bgla_1g05420 or bgla_1g05430 or bgla_1g26500 or bgla_1g26950 or bgla_2g18100
   KEGG R00742

3. 3-Oxopropanoate:NAD+ oxidoreductase (decarboxylating, CoA-acetylating), EC 1.2.1.-, 1.2.1.18, 1.2.1.27
   CoA + 3-oxopropanoate + NAD(+) <-> NADH(2-) + CO(2) + acetyl-CoA(4-)  (intracellular)
   Genes: bgla_1g12490 or bgla_1g13860 or bgla_2g08950 or MetaCyc_GHSQ_4866_MONOMER or MetaCyc_GHSQ_1277_MONOMER
   KEGG R00705

4. 3-Oxopropanoate:NADP+ oxidoreductase (decarboxylating, CoA-acetylating), EC 1.2.1.-, 1.2.1.18
   CO(2) + acetyl-CoA(4-) + NADPH <-> CoA + 3-oxopropanoate + NADP(+)  (intracellular)
   Genes: bgla_1g12490 or bgla_1g13860 or bgla_2g08950
   KEGG R00706

5. L-Alanine:3-oxopropanoate aminotransferase, EC 2.6.1.18
   3-oxopropanoate + L-alanine zwitterion <-> beta-alanine zwitterion + pyruvate  (intracellular)
   Genes: bgla_2g13590 or bgla_2g04910
   KEGG R00907

6. beta-alanine:2-oxoglutarate aminotransferase, EC 2.6.1.19, 2.6.1.55
   3-oxopropanoate + L-glutamate <-> beta-alanine zwitterion + 2-oxoglutarate  (intracellular)
   Genes: bgla_2g04910 or bgla_2g13590 or MetaCyc_GHSQ_4462_MONOMER
   KEGG R00908

7. (2S,3R)-3-hydroxybutane-1,2,3-tricarboxylate pyruvate-lyase (succinate-forming), EC 4.1.3.30
   pyruvate + succinate(2-) <-> (2S,3R)-3-hydroxybutane-1,2,3-tricarboxylate  (intracellular)
   Genes: bgla_2g28780 or MetaCyc_GHSQ_6853_MONOMER
   KEGG R00409

8. (2S,3R)-3-Hydroxybutane-1,2,3-tricarboxylate hydro-lyase, EC 4.2.1.99
   (2S,3R)-3-hydroxybutane-1,2,3-tricarboxylate <-> (Z)-but-2-ene-1,2,3-tricarboxylate + H2O  (intracellular)
   Genes: bgla_1g19470 or MetaCyc_GHSQ_1985_MONOMER
   KEGG R04425

9. 2-Hydroxybutane-1,2,3-tricarboxylate hydro-lyase, EC 4.2.1.79
   (2R,3S)-2-methylcitrate <-> (Z)-but-2-ene-1,2,3-tricarboxylate + H2O  (intracellular)
   Genes: bgla_2g02660 or bgla_2g18360
   KEGG R04424

10. 3-oxopropanoate:NADP+ oxidoreductase (CoA-malonylating), EC 1.2.1.-, 1.2.1.18, 1.2.1.75
   H(+) + malonyl-CoA(5-) + NADPH <-> CoA + 3-oxopropanoate + NADP(+)  (intracellular)
   Genes: bgla_1g12490 or bgla_1g13860 or bgla_2g08950
   KEGG R00740

11. Acetyl-CoA:propanoate CoA-transferase, EC 2.8.3.1
   acetate + propionyl-CoA(4-) <-> acetyl-CoA(4-) + propionate  (intracellular)
   Genes: bgla_2g01700 or bgla_2g26070
   KEGG R00928

12. Propanoate:CoA ligase (ADP-forming), EC 6.2.1.13
   ADP + propionyl-CoA(4-) + phosphate <-> CoA + ATP + propionate  (intracellular)
   Genes: bgla_2g28900
   KEGG R00920

13. ATP:propanoate adenylyltransferase, EC 2.8.3.1, 6.2.1.1, 6.2.1.17
   H(+) + ATP + propionate <-> diphosphate(3-) + propanoyl-AMP(1-)  (intracellular)
   Genes: bgla_1g14050 or bgla_1g28680 or bgla_2g08940
   KEGG R01354

14. Propionyladenylate:CoA propionyltransferase, EC 6.2.1.1, 6.2.1.17
   H(+) + AMP + propionyl-CoA(4-) <-> CoA + propanoyl-AMP(1-)  (intracellular)
   Genes: bgla_1g14050 or bgla_1g28680 or bgla_2g08940
   KEGG R00926

15. ATP:propanoate phosphotransferase, EC 2.7.2.1, 2.7.2.15
   ATP + propionate <-> propanoyl phosphate + ADP  (intracellular)
   Genes: bgla_1g21210
   KEGG R01353

16. propanoyl-CoA:phosphate propanoyltransferase, EC 2.3.1.8, 2.3.1.n10
   CoA + propanoyl phosphate <-> propionyl-CoA(4-) + phosphate  (intracellular)
   Genes: bgla_1g21230
   KEGG R00921

17. (S)-Methylmalonate semialdehyde:NAD+ oxidoreductase (CoA-propanoylating), EC 1.2.1.27
   CoA + NAD(+) + (S)-methylmalonate semialdehyde <-> NADH(2-) + CO(2) + propionyl-CoA(4-)  (intracellular)
   Genes: bgla_1g12490 or bgla_1g13860 or bgla_2g08950
   KEGG R00935

18. Acetoacetate carboxy-lyase (acetone-forming), EC 4.1.1.4
   H(+) + acetoacetate <-> CO(2) + acetone  (intracellular)
   Genes: bgla_2g00270 or MetaCyc_GHSQ_3991_MONOMER
   KEGG R01366

19. 3-Oxopropanoate:NAD+ oxidoreductase (decarboxylating, CoA-acetylating), EC 1.2.1.18
   H(+) + NADH(2-) + (R)-methylmalonyl-CoA(5-) <-> CoA + NAD(+) + (S)-methylmalonate semialdehyde  (intracellular)
   Genes: bgla_1g12490 or bgla_1g13860 or bgla_2g08950
   KEGG R03381

20. Propane-1,3-diol:NAD+ 1-oxidoreductase, EC 1.1.1.1, 1.1.1.202
   H(+) + NADH(2-) + propanal <-> propan-1-ol + NAD(+)  (intracellular)
   Genes: MetaCyc_GHSQ_4779_MONOMER or MetaCyc_GHSQ_4805_MONOMER or MetaCyc_GHSQ_5013_MONOMER or MetaCyc_GHSQ_6674_MONOMER or MetaCyc_GHSQ_6697_MONOMER or MetaCyc_GHSQ_6905_MONOMER or MetaCyc_GHSQ_1276_MONOMER or MetaCyc_GHSQ_2238_MONOMER or MetaCyc_GHSQ_2408_MONOMER or MetaCyc_GHSQ_2758_MONOMER or MetaCyc_GHSQ_2992_MONOMER or MetaCyc_GHSQ_3428_MONOMER
   KEGG R02377

21. propanoyl-CoA:oxaloacetate C-propanoyltransferase (thioester-hydrolysing, 1-carboxyethyl-forming), EC 2.3.3.5, 4.1.3.31
   H2O + oxaloacetate + propionyl-CoA(4-) <-> H(+) + (2R,3S)-2-methylcitrate + CoA  (intracellular)
   Genes: bgla_2g28770
   KEGG R00931

22. Propanoyl-CoA:(acceptor) 2,3-oxidoreductase, EC 1.3.8.7, 1.3.99.3
   Electron-transferring flavoprotein + propionyl-CoA(4-) <-> a reduced electron-transfer flavoprotein + acryloyl-CoA(4-)  (intracellular)
   Genes: bgla_1g16810 or bgla_1g29080 or bgla_2g19760 or bgla_4p1680 or bgla_4p2580
   KEGG R04432

23. 3-Hydroxypropionyl-CoA hydro-lyase, EC 4.2.1.116, 4.2.1.17
   H2O + acryloyl-CoA(4-) <-> 3-hydroxypropanoyl-CoA(4-)  (intracellular)
   Genes: bgla_1g04850 or bgla_1g20550 or bgla_1g36030
   KEGG R03045

24. lactoyl-CoA:propanoate CoA-transferase, EC 2.8.3.1
   (S)-lactate + propionyl-CoA(4-) <-> lactoyl-CoA(4-) + propionate  (intracellular)
   Genes: bgla_2g01700 or bgla_2g26070
   KEGG R01449

25. glycerone-phosphate phosphate-lyase (methylglyoxal-forming), EC 4.2.3.3
   methylglyoxal + phosphate <-> glycerone phosphate  (intracellular)
   Genes: bgla_1g29700 or MetaCyc_GHSQ_3030_MONOMER
   KEGG R01016

26. 1-aminocyclopropane-1-carboxylate aminohydrolase (isomerizing), EC 3.5.99.7
   NH4(+) + 2-oxobutanoate <-> 1-aminocyclopropanecarboxylic acid zwitterion + H2O  (intracellular)
   Genes: bgla_2g12930 or MetaCyc_GHSQ_5264_MONOMER
   KEGG R00997

27. Succinate:CoA ligase (ADP-forming), EC 6.2.1.4, 6.2.1.5
   ADP + phosphate + succinyl-CoA(5-) <-> CoA + succinate(2-) + ATP  (intracellular)
   Genes: bgla_1g33390 or bgla_1g33400
   KEGG R00405

28. Succinate:CoA ligase (GDP-forming), EC 6.2.1.4
   H(+) + CoA + succinate(2-) + GTP <-> GDP(2-) + phosphate + succinyl-CoA(5-)  (intracellular)
   Genes: bgla_1g33390 or bgla_1g33400
   KEGG R00432

Genes: bgla_1g33390, bgla_1g33400, bgla_1g22610, bgla_1g22670, bgla_1g23710, bgla_1g36190, bgla_1g36950, bgla_2g00270, MetaCyc_GHSQ_3991_MONOMER, bgla_1g05420, bgla_1g05430, bgla_1g26500, bgla_1g26950, bgla_2g18100, bgla_1g12490, bgla_1g13860, bgla_2g08950, bgla_1g04850, bgla_1g20550, bgla_1g36030, MetaCyc_GHSQ_4866_MONOMER, MetaCyc_GHSQ_1277_MONOMER, bgla_2g13590, bgla_2g04910, MetaCyc_GHSQ_4462_MONOMER, bgla_1g29700, MetaCyc_GHSQ_3030_MONOMER, bgla_2g01700, bgla_2g26070, bgla_1g21230, bgla_2g02660, bgla_2g18360, bgla_1g19470, MetaCyc_GHSQ_1985_MONOMER, bgla_2g28900, bgla_1g14050, bgla_1g28680, bgla_2g08940, bgla_1g21210, bgla_2g28780, MetaCyc_GHSQ_6853_MONOMER, bgla_2g28770, bgla_1g16810, bgla_1g29080, bgla_2g19760, bgla_4p1680, bgla_4p2580, bgla_2g12930, MetaCyc_GHSQ_5264_MONOMER, MetaCyc_GHSQ_4779_MONOMER, MetaCyc_GHSQ_4805_MONOMER, MetaCyc_GHSQ_5013_MONOMER, MetaCyc_GHSQ_6674_MONOMER, MetaCyc_GHSQ_6697_MONOMER, MetaCyc_GHSQ_6905_MONOMER, MetaCyc_GHSQ_1276_MONOMER, MetaCyc_GHSQ_2238_MONOMER, MetaCyc_GHSQ_2408_MONOMER, MetaCyc_GHSQ_2758_MONOMER, MetaCyc_GHSQ_2992_MONOMER, MetaCyc_GHSQ_3428_MONOMER

Subsystem: Propanoate metabolism